Amino sugar and nucleotide sugar metabolism in Streptococcus ictaluri 707-05
Subsystem of 764299.3 (emmamglass/ProbioticsAndWomensHealth), a genome-scale metabolic model of Streptococcus ictaluri 707-05. It holds 11 reactions and 14 genes.
The model file names no subsystems; reactions are grouped by the subsystem or pathway that their identifiers have in BiGG, VMH, KEGG or MetaCyc, so a group may be only a fragment of its pathway.
The model names genes by KEGG entries, such as rmr:Rmar_0925. These are probably homologs, not this organism's own genes.

- Chitobiose + H2O ⇌ 2 N-Acetyl-beta-D-glucosamine in the cytosol. chitobiose N-acetylglucosaminohydrolase (EC 3.2.1.52), encoded by rmr:Rmar_0925 or fbe:FF125_09250 or sezo:SeseC_00848 or smb:smi_1537 or efa:EF0114.
- N-Acetyl-D-glucosamine 6-phosphate ⇌ N-Acetylmannosamine 6-phosphate in the cytosol. N-Acetyl-D-glucosamine 6-phosphate 2-epimerase (EC 5.1.3.9), encoded by spg:SpyM3_0179.
- 5-acetamido-3,5-dideoxy-D-glycero-beta-D-galacto-non-2-ulopyranosonate ⇌ N-Acetyl-D-mannosamine + Pyruvate in the cytosol. N-Acetylneuraminate pyruvate-lyase (N-acetyl-D-mannosamine-forming) (EC 4.1.3.3), encoded by sez:Sez_0251.
- NADP + UDP-MurNAc ⇌ NADPH + H+ + UDP-N-acetylglucosamine enolpyruvate in the cytosol. UDP-N-acetylmuramate:NADP+ oxidoreductase (EC 1.1.1.158, 1.3.1.98), encoded by seq:SZO_09060.
- UDP-MurNAc + NAD ⇌ NADH + H+ + UDP-N-acetylglucosamine enolpyruvate in the cytosol. UDP-N-acetylmuramate:NADP+ oxidoreductase (EC 1.1.1.158, 1.3.1.98), encoded by seq:SZO_09060.
- H2O + N-Acetyl-D-glucosamine 6-phosphate ⇌ Acetate + D-Glucosamine phosphate in the cytosol. N-Acetyl-D-glucosamine-6-phosphate amidohydrolase (EC 3.5.1.25), encoded by sdg:SDE12394_08740.
- D-Glucosamine phosphate ⇌ D-Glucosamine1-phosphate in the cytosol. Phosphoglucosamine Mutase (EC 5.4.2.10), encoded by sph:MGAS10270_Spy0880.
- Acetyl-CoA + D-Glucosamine1-phosphate → CoA + H+ + N-Acetyl-D-glucosamine1-phosphate in the cytosol. Glucosamine-1-Phosphate N-Acetyltransferase (EC 2.3.1.157), encoded by sda:GGS_0470.
- UTP + N-Acetyl-D-glucosamine1-phosphate ⇌ UDP-N-acetylglucosamine + PPi in the cytosol. Udp-N-Acetylglucosamine Diphosphorylase (EC 2.7.7.23), encoded by sda:GGS_0470.
- UDP-N-acetylglucosamine + Phosphoenolpyruvate → UDP-N-acetylglucosamine enolpyruvate + Phosphate in the cytosol. Phosphoenolpyruvate:Udp-N-Acetyl-D-Glucosamine 1-Carboxyvinyl-Transferase (EC 2.5.1.7), encoded by sdc:SDSE_0773 or sds:SDEG_1370.
- H2O + D-Glucosamine phosphate ⇌ NH3 + 6-O-phosphonato-beta-D-fructofuranose in the cytosol. D-Glucosamine-6-Phosphate Aminohydrolase (Ketol Isomerizing) (EC 3.5.99.6), encoded by spi:MGAS10750_Spy1246.

Genes: sda:GGS_0470, rmr:Rmar_0925, fbe:FF125_09250, sezo:SeseC_00848, smb:smi_1537, efa:EF0114, sph:MGAS10270_Spy0880, spg:SpyM3_0179, sdc:SDSE_0773, sds:SDEG_1370, sez:Sez_0251, spi:MGAS10750_Spy1246, seq:SZO_09060, sdg:SDE12394_08740